One subsystem of Path2Models BMID000000141016, a genome-scale metabolic model of Thermodesulfobacterium sp. (strain OPB45): 1 reaction and 1 gene.
The model assigns no subsystems; reactions are grouped by the KEGG pathway of their KEGG reaction, so a group may be only a fragment of its pathway. Arrows are two-way because the pipeline did not curate directions.

reaction | equation | compartment | EC | gene rule | PMID
Benzoyl phosphate phosphohydrolase | H2O + Benzoyl phosphate <-> 2 H(+) + benzoate + phosphate | intracellular | 3.6.1.7 | TOPB45_0303 | -

Subsystem: Aminobenzoate degradation